# Cardiolipin Biosynthesis CL(13:0/14:0/14:0/i-22:0) (SMP0303517)

Organism: Mus musculus
Category: Metabolite Pathway / Metabolic

## Summary
Cardiolipin (CL) is an important component of the inner mitochondrial membrane where it constitutes about 20% of the total lipid composition. It is essential for the optimal function of numerous enzymes that are involved in mitochondrial energy metabolism (Wikipedia). Cardiolipin biosynthesis occurs mainly in the mitochondria, but there also exists an alternative synthesis route for CDP-diacylglycerol that takes place in the endoplasmic reticulum. This second route may supplement this pathway. All membrane-localized enzymes are coloured dark green in the image. First, dihydroxyacetone phosphate (or glycerone phosphate) from glycolysis is used by the cytosolic enzyme glycerol-3-phosphate dehydrogenase [NAD(+)] to synthesize sn-glycerol 3-phosphate. Second, the mitochondrial outer membrane enzyme glycerol-3-phosphate acyltransferase esterifies an acyl-group to the sn-1 position of sn-glycerol 3-phosphate to form 1-acyl-sn-glycerol 3-phosphate (lysophosphatidic acid or LPA). Third, the enzyme 1-acyl-sn-glycerol-3-phosphate acyltransferase converts LPA into phosphatidic acid (PA or 1,2-diacyl-sn-glycerol 3-phosphate) by esterifying an acyl-group to the sn-2 position of the glycerol backbone. PA is then transferred to the inner mitochondrial membrane to continue cardiolipin synthesis. Fourth, magnesium-dependent phosphatidate cytidylyltransferase catalyzes the conversion of PA into CDP-diacylglycerol. Fifth, CDP-diacylglycerol--glycerol-3-phosphate 3-phosphatidyltransferase synthesizes phosphatidylglycerophosphate (PGP). Sixth, phosphatidylglycerophosphatase and protein-tyrosine phosphatase dephosphorylates PGP to form phosphatidylglycerol (PG). Last, cardiolipin synthase catalyzes the synthesis of cardiolipin by transferring a phosphatidyl group from a second CDP-diacylglycerol to PG. It requires a divalent metal cation cofactor.

## Reactions among these elements
1. Dihydroxyacetone phosphate + NADH => Glycerol 3-phosphate + NAD; catalyst: Glycerol-3-phosphate dehydrogenase [NAD(+)], cytoplasmic (Gpd1)

## Proteins
Glycerol-3-phosphate dehydrogenase [NAD(+)], cytoplasmic (Gpd1, P13707); Glycerol-3-phosphate dehydrogenase [NAD(+)], cytoplasmic (Gpd1, Q5DTS5); 1-Acyl-sn-glycerol-3-phosphate acyltransferase epsilon (Agpat5, Q9D1E8); 1-acyl-sn-glycerol-3-phosphate acyltransferase epsilon (Agpat5, Q8CGN6); Phosphatidate cytidylyltransferase 2 (Cds2, Q99L43); Phosphatidate cytidylyltransferase 2 (Cds2, Q6NSU1); CDP-diacylglycerol--glycerol-3-phosphate 3-phosphatidyltransferase, mitochondrial (Pgs1, Q8BHF7); CDP-diacylglycerol--glycerol-3-phosphate 3-phosphatidyltransferase, mitochondrial (Pgs1, Q8R4R7); Phosphatidylglycerophosphatase and protein-tyrosine phosphatase 1 (Ptpmt1, Q66GT5); Phosphatidylglycerophosphatase and protein-tyrosine phosphatase 1 (Ptpmt1, Q9D622); Glycerol-3-phosphate acyltransferase; Cardiolipin synthase

## Genes in the diagram
Gpam, Crls1

## Metabolites
Coenzyme A; Cytidine monophosphate; Cytidine triphosphate; Dihydroxyacetone phosphate; Glycerol 3-phosphate; Hydrogen Ion; NAD; NADH; PG(16:0/16:0); Phosphate; Pyrophosphate; Tetradecanoyl-CoA ; Tridecanoyl-CoA; Water

## References
PMID 3027100, PMID 3755721, PMID 3015943, PMID 1721057, PMID 16682971, PMID 16141072